EMBL GEMs Eggerthella lenta DSM 2243: Transport, Inner Membrane
Organism: Eggerthella lenta DSM 2243
99 reactions and 45 genes.
The model file names no subsystems; reactions are grouped by the subsystem or pathway that their identifiers have in BiGG, VMH, KEGG or MetaCyc, so a group may be only a fragment of its pathway.

reaction | equation | compartment | EC | gene rule | PMID
12DGR120tipp: 1,2 diacylglycerol transport via flipping (periplasm to cytoplasm, n-C12:0) | 1,2-Diacyl-sn-glycerol (didodecanoyl, n-C12:0) [periplasm] → 1,2-Diacyl-sn-glycerol (didodecanoyl, n-C12:0) [cytosol] | several | - | - | -
12DGR140tipp: 1,2 diacylglycerol transport via flipping (periplasm to cytoplasm, n-C14:0) | 1,2-Diacyl-sn-glycerol (ditetradecanoyl, n-C14:0) [periplasm] → 1,2-Diacyl-sn-glycerol (ditetradecanoyl, n-C14:0) [cytosol] | several | - | - | -
12DGR141tipp: 1,2 diacylglycerol transport via flipping (periplasm to cytoplasm, n-C14:1) | 1,2-Diacyl-sn-glycerol (ditetradec-7-enoyl, n-C14:1) [periplasm] → 1,2-Diacyl-sn-glycerol (ditetradec-7-enoyl, n-C14:1) [cytosol] | several | - | - | -
12DGR161tipp: 1,2 diacylglycerol transport via flipping (periplasm to cytoplasm, n-C16:1) | 1,2-Diacyl-sn-glycerol (dihexadec-9-enoyl, n-C16:1) [periplasm] → 1,2-Diacyl-sn-glycerol (dihexadec-9-enoyl, n-C16:1) [cytosol] | several | - | - | -
12DGR181tipp: 1,2 diacylglycerol transport via flipping (periplasm to cytoplasm, n-C18:1) | 1,2-Diacyl-sn-glycerol (dioctadec-11-enoyl, n-C18:1) [periplasm] → 1,2-Diacyl-sn-glycerol (dioctadec-11-enoyl, n-C18:1) [cytosol] | several | - | - | -
2AGPE120tipp: 2-Acyl-sn-glycero-3-phosphoethanolamine (n-C12:0) transporter via facilitated diffusion (periplasm) | 2-Acyl-sn-glycero-3-phosphoethanolamine (n-C12:0) [periplasm] → 2-Acyl-sn-glycero-3-phosphoethanolamine (n-C12:0) [cytosol] | several | - | - | -
2AGPE140tipp: 2-Acyl-sn-glycero-3-phosphoethanolamine (n-C14:0) transporter via facilitated diffusion (periplasm) | 2-Acyl-sn-glycero-3-phosphoethanolamine (n-C14:0) [periplasm] → 2-Acyl-sn-glycero-3-phosphoethanolamine (n-C14:0) [cytosol] | several | - | - | -
2AGPE141tipp: 2-Acyl-sn-glycero-3-phosphoethanolamine (n-C14:1) transporter via facilitated diffusion (periplasm) | 2-Acyl-sn-glycero-3-phosphoethanolamine (n-C14:1) [periplasm] → 2-Acyl-sn-glycero-3-phosphoethanolamine (n-C14:1) [cytosol] | several | - | - | -
2AGPE160tipp: 2-Acyl-sn-glycero-3-phosphoethanolamine (n-C16:0) transporter via facilitated diffusion (periplasm) | 2-Acyl-sn-glycero-3-phosphoethanolamine (n-C16:0) [periplasm] → 2-Acyl-sn-glycero-3-phosphoethanolamine (n-C16:0) [cytosol] | several | - | - | -
2AGPE161tipp: 2-Acyl-sn-glycero-3-phosphoethanolamine (n-C16:1) transporter via facilitated diffusion (periplasm) | 2-Acyl-sn-glycero-3-phosphoethanolamine (n-C16:1) [periplasm] → 2-Acyl-sn-glycero-3-phosphoethanolamine (n-C16:1) [cytosol] | several | - | - | -
2AGPE180tipp: 2-Acyl-sn-glycero-3-phosphoethanolamine (n-C18:0) transporter via facilitated diffusion (periplasm) | 2-Acyl-sn-glycero-3-phosphoethanolamine (n-C18:0) [periplasm] → 2-Acyl-sn-glycero-3-phosphoethanolamine (n-C18:0) [cytosol] | several | - | - | -
2AGPE181tipp: 2-Acyl-sn-glycero-3-phosphoethanolamine (n-C18:1) transporter via facilitated diffusion (periplasm) | 2-Acyl-sn-glycero-3-phosphoethanolamine (n-C18:1) [periplasm] → 2-Acyl-sn-glycero-3-phosphoethanolamine (n-C18:1) [cytosol] | several | - | - | -
2AGPG120tipp: 2-Acyl-sn-glycero-3-phosphoglycerol (n-C12:0) transporter via facilitated diffusion (periplasm) | 2-Acyl-sn-glycero-3-phosphoglycerol (n-C12:0) [periplasm] → 2-Acyl-sn-glycero-3-phosphoglycerol (n-C12:0) [cytosol] | several | - | - | -
2AGPG140tipp: 2-Acyl-sn-glycero-3-phosphoglycerol (n-C14:0) transporter via facilitated diffusion (periplasm) | 2-Acyl-sn-glycero-3-phosphoglycerol (n-C14:0) [periplasm] → 2-Acyl-sn-glycero-3-phosphoglycerol (n-C14:0) [cytosol] | several | - | - | -
2AGPG141tipp: 2-Acyl-sn-glycero-3-phosphoglycerol (n-C14:1) transporter via facilitated diffusion (periplasm) | 2-Acyl-sn-glycero-3-phosphoglycerol (n-C14:1) [periplasm] → 2-Acyl-sn-glycero-3-phosphoglycerol (n-C14:1) [cytosol] | several | - | - | -
2AGPG160tipp: 2-Acyl-sn-glycero-3-phosphoglycerol (n-C16:0) transporter via facilitated diffusion (periplasm) | 2-Acyl-sn-glycero-3-phosphoglycerol (n-C16:0) [periplasm] → 2-Acyl-sn-glycero-3-phosphoglycerol (n-C16:0) [cytosol] | several | - | - | -
2AGPG161tipp: 2-Acyl-sn-glycero-3-phosphoglycerol (n-C16:1) transporter via facilitated diffusion (periplasm) | 2-Acyl-sn-glycero-3-phosphoglycerol (n-C16:1) [periplasm] → 2-Acyl-sn-glycero-3-phosphoglycerol (n-C16:1) [cytosol] | several | - | - | -
2AGPG180tipp: 2-Acyl-sn-glycero-3-phosphoglycerol (n-C18:0) transporter via facilitated diffusion (periplasm) | 2-Acyl-sn-glycero-3-phosphoglycerol (n-C18:0) [periplasm] → 2-Acyl-sn-glycero-3-phosphoglycerol (n-C18:0) [cytosol] | several | - | - | -
2AGPG181tipp: 2-Acyl-sn-glycero-3-phosphoglycerol (n-C18:1) transporter via facilitated diffusion (periplasm) | 2-Acyl-sn-glycero-3-phosphoglycerol (n-C18:1) [periplasm] → 2-Acyl-sn-glycero-3-phosphoglycerol (n-C18:1) [cytosol] | several | - | - | -
3OXOADPt_pp: 3OXOADPt LPAREN pp RPAREN | H+ [periplasm] + 3-Oxoadipate [periplasm] ⇌ H+ [cytosol] + 3-Oxoadipate [cytosol] | several | - | - | -
4HOXPACt2pp: 4 hydroxyphenylacetate transport in via proton symport periplasm | H+ [periplasm] + 4-Hydroxyphenylacetate [periplasm] → H+ [cytosol] + 4-Hydroxyphenylacetate [cytosol] | several | - | LUA64_RS06430 [WP_009304511_1] | -
ADEt2rpp: Adenine transport via proton symport (reversible) (periplasm) | Adenine [periplasm] + H+ [periplasm] ⇌ Adenine [cytosol] + H+ [cytosol] | several | - | LUA64_RS11845 [WP_009609316_1] | -
AKGt2rpp: 2-oxoglutarate reversible transport via symport (periplasm) | 2-Oxoglutarate [periplasm] + H+ [periplasm] ⇌ 2-Oxoglutarate [cytosol] + H+ [cytosol] | several | - | WP_015759931.1 | -
ALAALAabcpp: D-alanyl-D-alanine (DalaDala) transport via ABC system (periplasm) | ATP [cytosol] + H2O [cytosol] + D-Alanyl-D-alanine [periplasm] → ADP [cytosol] + D-Alanyl-D-alanine [cytosol] + H+ [cytosol] + Phosphate [cytosol] | several | - | LUA64_RS05735 [WP_009304656_1] and LUA64_RS05730 [WP_009304657_1] and WP_009304658.1 and LUA64_RS05720 [WP_009304659_1] and WP_009607794.1 | -
ARGAGMt7pp: Arginine/agmatine antiport (periplasm) | Agmatine [cytosol] + L-Arginine [periplasm] ⇌ L-Arginine [cytosol] + Agmatine [periplasm] | several | - | WP_009306488.1 or WP_015760996.1 | -
ARGORNt7pp: Arginine/ornithine antiporter (periplasm) | Ornithine [cytosol] + L-Arginine [periplasm] ⇌ L-Arginine [cytosol] + Ornithine [periplasm] | several | - | LUA64_RS13885 [WP_009305326_1] or LUA64_RS11735 [WP_009609358_1] | -
CA2abcpp: Calcium transport via ABC system (periplasm) | ATP [cytosol] + H2O [cytosol] + Calcium [periplasm] → ADP [cytosol] + Calcium [cytosol] + H+ [cytosol] + Phosphate [cytosol] | several | 3.6.3.8 | WP_015760442.1 | -
CGLYabcpp: L-Cysteinylglycine (Cys-Gly) transport via ABC system (periplasm) | ATP [cytosol] + H2O [cytosol] + Cys-Gly [periplasm] → ADP [cytosol] + Cys-Gly [cytosol] + H+ [cytosol] + Phosphate [cytosol] | several | - | LUA64_RS05735 [WP_009304656_1] and LUA64_RS05730 [WP_009304657_1] and WP_009304658.1 and LUA64_RS05720 [WP_009304659_1] and WP_009607794.1 | -
CITt_kt: CITt kt | Citrate [periplasm] + H+ [periplasm] → Citrate [cytosol] + H+ [cytosol] | several | - | WP_015759931.1 | -
CRNDt2rpp: D-carnitine outward transport (H+ antiport) | D-Carnitine [periplasm] + H+ [periplasm] ⇌ D-Carnitine [cytosol] + H+ [cytosol] | several | - | LUA64_RS00740 [WP_009305728_1] | -
CRNt2rpp: L-carnitine outward transport (H+ antiport) | L-Carnitine [periplasm] + H+ [periplasm] ⇌ L-Carnitine [cytosol] + H+ [cytosol] | several | - | LUA64_RS00740 [WP_009305728_1] | -
CTBTabcpp: Crotonobetaine transport via ABC system (periplasm) | ATP [cytosol] + H2O [cytosol] + Crotonobetaine [periplasm] → ADP [cytosol] + Crotonobetaine [cytosol] + H+ [cytosol] + Phosphate [cytosol] | several | - | - | -
CTBTt2rpp: Cronobetaine outward transport (H+ antiport) | Crotonobetaine [periplasm] + H+ [periplasm] ⇌ Crotonobetaine [cytosol] + H+ [cytosol] | several | - | LUA64_RS00740 [WP_009305728_1] | -
GALt2pp: D-galactose transport in via proton symport (periplasm) | D-Galactose [periplasm] + H+ [periplasm] → D-Galactose [cytosol] + H+ [cytosol] | several | - | WP_015761421.1 | -
GLCt2pp: D-glucose transport in via proton symport (periplasm) | D-Glucose [periplasm] + H+ [periplasm] → D-Glucose [cytosol] + H+ [cytosol] | several | - | WP_015761421.1 | -
GLUABUTt7pp: 4-aminobutyrate/glutamate antiport (periplasm) | 4-Aminobutanoate [cytosol] + L-Glutamate [periplasm] ⇌ L-Glutamate [cytosol] + 4-Aminobutanoate [periplasm] | several | - | LUA64_RS00750 [WP_009305730_1] | -
GLYBt2pp: Glycine betaine transport via proton symport (periplasm) | Glycine betaine [periplasm] + H+ [periplasm] → Glycine betaine [cytosol] + H+ [cytosol] | several | - | LUA64_RS00740 [WP_009305728_1] | -
H2Otpp: H2O transport via diffusion (periplasm) | H2O [periplasm] ⇌ H2O [cytosol] | several | - | none (spontaneous) | -
ICITt_kt: ICITt kt | H+ [periplasm] + Isocitrate [periplasm] ⇌ H+ [cytosol] + Isocitrate [cytosol] | several | - | WP_015759931.1 | -
ILEt2rpp: L-isoleucine reversible transport via proton symport (periplasm) | H+ [periplasm] + L-Isoleucine [periplasm] ⇌ H+ [cytosol] + L-Isoleucine [cytosol] | several | - | WP_015760562.1 | -
LCTSt3ipp: Lactose transport via proton aniport (periplasm) | Lactose [cytosol] + H+ [periplasm] → H+ [cytosol] + Lactose [periplasm] | several | - | WP_015760446.1 or WP_015761074.1 | -
LEUt2rpp: L-leucine reversible transport via proton symport (periplasm) | H+ [periplasm] + L-Leucine [periplasm] ⇌ H+ [cytosol] + L-Leucine [cytosol] | several | - | WP_015760562.1 | -
MNt2pp: Manganese (Mn+2) transport in via proton symport (periplasm) | H+ [periplasm] + Mn2+ [periplasm] → H+ [cytosol] + Mn2+ [cytosol] | several | - | WP_015759855.1 | -
NH4t4pp: Ammonium transport out via K+ antiport (periplasm) | Potassium [cytosol] + Ammonium [periplasm] → Ammonium [cytosol] + Potassium [periplasm] | several | - | WP_015761234.1 | -
PA120abcpp: Phosphatidate transport via ABC system (n-C12:0, periplasm) | ATP [cytosol] + H2O [cytosol] + 1,2-didodecanoyl-sn-glycerol 3-phosphate [cytosol] → ADP [cytosol] + H+ [cytosol] + Phosphate [cytosol] + 1,2-didodecanoyl-sn-glycerol 3-phosphate [periplasm] | several | - | WP_015760495.1 or WP_041691625.1 | -
PA140abcpp: Phosphatidate transport via ABC system (n-C14:0, periplasm) | ATP [cytosol] + H2O [cytosol] + 1,2-ditetradecanoyl-sn-glycerol 3-phosphate [cytosol] → ADP [cytosol] + H+ [cytosol] + Phosphate [cytosol] + 1,2-ditetradecanoyl-sn-glycerol 3-phosphate [periplasm] | several | - | WP_015760495.1 or WP_041691625.1 | -
PA141abcpp: Phosphatidate transport via ABC system (n-C14:1, periplasm) | ATP [cytosol] + H2O [cytosol] + 1,2-ditetradec-7-enoyl-sn-glycerol 3-phosphate [cytosol] → ADP [cytosol] + H+ [cytosol] + Phosphate [cytosol] + 1,2-ditetradec-7-enoyl-sn-glycerol 3-phosphate [periplasm] | several | - | WP_015760495.1 or WP_041691625.1 | -
PA161abcpp: Phosphatidate transport via ABC system (n-C16:1, periplasm) | ATP [cytosol] + H2O [cytosol] + 1,2-dihexadec-9-enoyl-sn-glycerol 3-phosphate [cytosol] → ADP [cytosol] + H+ [cytosol] + Phosphate [cytosol] + 1,2-dihexadec-9-enoyl-sn-glycerol 3-phosphate [periplasm] | several | - | WP_015760495.1 or WP_041691625.1 | -
PA181abcpp: Phosphatidate transport via ABC system (n-C18:1, periplasm) | ATP [cytosol] + H2O [cytosol] + 1,2-dioctadec-11-enoyl-sn-glycerol 3-phosphate [cytosol] → ADP [cytosol] + H+ [cytosol] + Phosphate [cytosol] + 1,2-dioctadec-11-enoyl-sn-glycerol 3-phosphate [periplasm] | several | - | WP_015760495.1 or WP_041691625.1 | -
PE120abcpp: Phosphatidylethanolamine transport via ABC system (n-C12:0, periplasm) | ATP [cytosol] + H2O [cytosol] + Phosphatidylethanolamine (didodecanoyl, n-C12:0) [cytosol] → ADP [cytosol] + H+ [cytosol] + Phosphate [cytosol] + Phosphatidylethanolamine (didodecanoyl, n-C12:0) [periplasm] | several | - | WP_015760495.1 or WP_041691625.1 | -
PE140abcpp: Phosphatidylethanolamine transport via ABC system (n-C14:0, periplasm) | ATP [cytosol] + H2O [cytosol] + Phosphatidylethanolamine (ditetradecanoyl, n-C14:0) [cytosol] → ADP [cytosol] + H+ [cytosol] + Phosphate [cytosol] + Phosphatidylethanolamine (ditetradecanoyl, n-C14:0) [periplasm] | several | - | WP_015760495.1 or WP_041691625.1 | -
PE141abcpp: Phosphatidylethanolamine transport via ABC system (n-C14:1, periplasm) | ATP [cytosol] + H2O [cytosol] + Phosphatidylethanolamine (ditetradec-7-enoyl, n-C14:1) [cytosol] → ADP [cytosol] + H+ [cytosol] + Phosphate [cytosol] + Phosphatidylethanolamine (ditetradec-7-enoyl, n-C14:1) [periplasm] | several | - | WP_015760495.1 or WP_041691625.1 | -
PE160abcpp: Phosphatidylethanolamine transport via ABC system (n-C16:0, periplasm) | ATP [cytosol] + H2O [cytosol] + Phosphatidylethanolamine (dihexadecanoyl, n-C16:0) [cytosol] → ADP [cytosol] + H+ [cytosol] + Phosphate [cytosol] + Phosphatidylethanolamine (dihexadecanoyl, n-C16:0) [periplasm] | several | - | WP_015760495.1 or WP_041691625.1 | -
PE161abcpp: Phosphatidylethanolamine transport via ABC system (n-C16:1, periplasm) | ATP [cytosol] + H2O [cytosol] + Phosphatidylethanolamine (dihexadec-9enoyl, n-C16:1) [cytosol] → ADP [cytosol] + H+ [cytosol] + Phosphate [cytosol] + Phosphatidylethanolamine (dihexadec-9enoyl, n-C16:1) [periplasm] | several | - | WP_015760495.1 or WP_041691625.1 | -
PE180abcpp: Phosphatidylethanolamine transport via ABC system (n-C18:0, periplasm) | ATP [cytosol] + H2O [cytosol] + Phosphatidylethanolamine (dioctadecanoyl, n-C18:0) [cytosol] → ADP [cytosol] + H+ [cytosol] + Phosphate [cytosol] + Phosphatidylethanolamine (dioctadecanoyl, n-C18:0) [periplasm] | several | - | WP_015760495.1 or WP_041691625.1 | -
PE181abcpp: Phosphatidylethanolamine transport via ABC system (n-C18:1, periplasm) | ATP [cytosol] + H2O [cytosol] + Phosphatidylethanolamine (dioctadec-11-enoyl, n-C18:1) [cytosol] → ADP [cytosol] + H+ [cytosol] + Phosphate [cytosol] + Phosphatidylethanolamine (dioctadec-11-enoyl, n-C18:1) [periplasm] | several | - | WP_015760495.1 or WP_041691625.1 | -
PG120abcpp: Phosphatidylglycerol transport via ABC system (n-C12:0, periplasm) | ATP [cytosol] + H2O [cytosol] + Phosphatidylglycerol (didodecanoyl, n-C12:0) [cytosol] → ADP [cytosol] + H+ [cytosol] + Phosphate [cytosol] + Phosphatidylglycerol (didodecanoyl, n-C12:0) [periplasm] | several | - | WP_015760495.1 or WP_041691625.1 | -
PG140abcpp: Phosphatidylglycerol transport via ABC system (n-C14:0, periplasm) | ATP [cytosol] + H2O [cytosol] + Phosphatidylglycerol (ditetradecanoyl, n-C14:0) [cytosol] → ADP [cytosol] + H+ [cytosol] + Phosphate [cytosol] + Phosphatidylglycerol (ditetradecanoyl, n-C14:0) [periplasm] | several | - | WP_015760495.1 or WP_041691625.1 | -
PG141abcpp: Phosphatidylglycerol transport via ABC system (n-C14:1, periplasm) | ATP [cytosol] + H2O [cytosol] + Phosphatidylglycerol (ditetradec-7-enoyl, n-C14:1) [cytosol] → ADP [cytosol] + H+ [cytosol] + Phosphate [cytosol] + Phosphatidylglycerol (ditetradec-7-enoyl, n-C14:1) [periplasm] | several | - | WP_015760495.1 or WP_041691625.1 | -
PG160abcpp: Phosphatidylglycerol transport via ABC system (n-C16:0, periplasm) | ATP [cytosol] + H2O [cytosol] + Phosphatidylglycerol (dihexadecanoyl, n-C16:0) [cytosol] → ADP [cytosol] + H+ [cytosol] + Phosphate [cytosol] + Phosphatidylglycerol (dihexadecanoyl, n-C16:0) [periplasm] | several | - | WP_015760495.1 or WP_041691625.1 | -
PG161abcpp: Phosphatidylglycerol transport via ABC system (n-C16:1, periplasm) | ATP [cytosol] + H2O [cytosol] + Phosphatidylglycerol (dihexadec-9-enoyl, n-C16:1) [cytosol] → ADP [cytosol] + H+ [cytosol] + Phosphate [cytosol] + Phosphatidylglycerol (dihexadec-9-enoyl, n-C16:1) [periplasm] | several | - | WP_015760495.1 or WP_041691625.1 | -
PG180abcpp: Phosphatidylglycerol transport via ABC system (n-C18:0, periplasm) | ATP [cytosol] + H2O [cytosol] + Phosphatidylglycerol (dioctadecanoyl, n-C18:0) [cytosol] → ADP [cytosol] + H+ [cytosol] + Phosphate [cytosol] + Phosphatidylglycerol (dioctadecanoyl, n-C18:0) [periplasm] | several | - | WP_015760495.1 or WP_041691625.1 | -
PG181abcpp: Phosphatidylglycerol transport via ABC system (n-C18:1, periplasm) | ATP [cytosol] + H2O [cytosol] + Phosphatidylglycerol (dioctadec-11-enoyl, n-C18:1) [cytosol] → ADP [cytosol] + H+ [cytosol] + Phosphate [cytosol] + Phosphatidylglycerol (dioctadec-11-enoyl, n-C18:1) [periplasm] | several | - | WP_015760495.1 or WP_041691625.1 | -
PGP120abcpp: Phosphatidylglycerophosphate transport via ABC system (n-C12:0, periplasm) | ATP [cytosol] + H2O [cytosol] + Phosphatidylglycerophosphate (didodecanoyl, n-C12:0) [cytosol] → ADP [cytosol] + H+ [cytosol] + Phosphate [cytosol] + Phosphatidylglycerophosphate (didodecanoyl, n-C12:0) [periplasm] | several | - | WP_015760495.1 or WP_041691625.1 | -
PGP140abcpp: Phosphatidylglycerophosphate transport via ABC system (n-C14:0, periplasm) | ATP [cytosol] + H2O [cytosol] + Phosphatidylglycerophosphate (ditetradecanoyl, n-C14:0) [cytosol] → ADP [cytosol] + H+ [cytosol] + Phosphate [cytosol] + Phosphatidylglycerophosphate (ditetradecanoyl, n-C14:0) [periplasm] | several | - | WP_015760495.1 or WP_041691625.1 | -
PGP141abcpp: Phosphatidylglycerophosphate transport via ABC system (n-C14:1, periplasm) | ATP [cytosol] + H2O [cytosol] + Phosphatidylglycerophosphate (ditetradec-7-enoyl, n-C14:1) [cytosol] → ADP [cytosol] + H+ [cytosol] + Phosphate [cytosol] + Phosphatidylglycerophosphate (ditetradec-7-enoyl, n-C14:1) [periplasm] | several | - | WP_015760495.1 or WP_041691625.1 | -
PGP160abcpp: Phosphatidylglycerophosphate transport via ABC system (n-C16:0, periplasm) | ATP [cytosol] + H2O [cytosol] + Phosphatidylglycerophosphate (dihexadecanoyl, n-C16:0) [cytosol] → ADP [cytosol] + H+ [cytosol] + Phosphate [cytosol] + Phosphatidylglycerophosphate (dihexadecanoyl, n-C16:0) [periplasm] | several | - | WP_015760495.1 or WP_041691625.1 | -
PGP161abcpp: Phosphatidylglycerophosphate transport via ABC system (n-C16:1, periplasm) | ATP [cytosol] + H2O [cytosol] + Phosphatidylglycerophosphate (dihexadec-9-enoyl, n-C16:1) [cytosol] → ADP [cytosol] + H+ [cytosol] + Phosphate [cytosol] + Phosphatidylglycerophosphate (dihexadec-9-enoyl, n-C16:1) [periplasm] | several | - | WP_015760495.1 or WP_041691625.1 | -
PGP180abcpp: Phosphatidylglycerophosphate transport via ABC system (n-C18:0, periplasm) | ATP [cytosol] + H2O [cytosol] + Phosphatidylglycerophosphate (dioctadecanoyl, n-C18:0) [cytosol] → ADP [cytosol] + H+ [cytosol] + Phosphate [cytosol] + Phosphatidylglycerophosphate (dioctadecanoyl, n-C18:0) [periplasm] | several | - | WP_015760495.1 or WP_041691625.1 | -
PGP181abcpp: Phosphatidylglycerophosphate transport via ABC system (n-C18:1, periplasm) | ATP [cytosol] + H2O [cytosol] + Phosphatidylglycerophosphate (dioctadec-11-enoyl, n-C18:1) [cytosol] → ADP [cytosol] + H+ [cytosol] + Phosphate [cytosol] + Phosphatidylglycerophosphate (dioctadec-11-enoyl, n-C18:1) [periplasm] | several | - | WP_015760495.1 or WP_041691625.1 | -
PNTOt4pp: Pantothenate sodium symporter (periplasm) | Sodium [periplasm] + (R)-Pantothenate [periplasm] → Sodium [cytosol] + (R)-Pantothenate [cytosol] | several | - | WP_015760837.1 | -
PPA_1pp: Inorganic diphosphatase (one proton translocation) (periplasm) | H2O [cytosol] + Diphosphate [cytosol] → 2 Phosphate [cytosol] + H+ [periplasm] | several | 3.6.1.1 | WP_009609239.1 | -
PPAt4pp: Na+/Propionate symporter (periplasm) | Sodium [periplasm] + Propionate (n-C3:0) [periplasm] → Sodium [cytosol] + Propionate (n-C3:0) [cytosol] | several | - | WP_009306305.1 or WP_015759796.1 | -
PROt2rpp: L-proline reversible transport via proton symport (periplasm) | H+ [periplasm] + L-Proline [periplasm] ⇌ H+ [cytosol] + L-Proline [cytosol] | several | - | LUA64_RS00740 [WP_009305728_1] | -
PROt4pp: Na+/Proline-L symporter (periplasm) | Sodium [periplasm] + L-Proline [periplasm] → Sodium [cytosol] + L-Proline [cytosol] | several | - | WP_009306305.1 or WP_015759796.1 | -
PTRCabcpp: Putrescine transport via ABC system (periplasm) | ATP [cytosol] + H2O [cytosol] + Putrescine [periplasm] → ADP [cytosol] + H+ [cytosol] + Phosphate [cytosol] + Putrescine [cytosol] | several | 3.6.3.31 | WP_015760902.1 | -
PTRCt2pp: Putrescine transport in via proton symport | H+ [periplasm] + Putrescine [periplasm] → H+ [cytosol] + Putrescine [cytosol] | several | - | LUA64_RS00880 [WP_009305765_1] | -
PYDAMtpp: Pyridoxamine import | Pyridoxamine [periplasm] → Pyridoxamine [cytosol] | several | - | - | -
SALCHS4abcpp: Salmochelin S4 transport via ABC system periplasm | ATP [cytosol] + H2O [cytosol] + Salmochelin-S4 [cytosol] → ADP [cytosol] + H+ [cytosol] + Phosphate [cytosol] + Salmochelin-S4 [periplasm] | several | - | LUA64_RS01635 [WP_015759919_1] | -
SERt2rpp: L-serine reversible transport via proton symport (periplasm) | H+ [periplasm] + L-Serine [periplasm] ⇌ H+ [cytosol] + L-Serine [cytosol] | several | - | - | -
SERt4pp: L-serine via sodium symport (periplasm) | Sodium [periplasm] + L-Serine [periplasm] → Sodium [cytosol] + L-Serine [cytosol] | several | - | sstT [WP_009304208_1] | -
VALt2rpp: L-valine reversible transport via proton symport (periplasm) | H+ [periplasm] + L-Valine [periplasm] ⇌ H+ [cytosol] + L-Valine [cytosol] | several | - | WP_015760562.1 | -
ARBt2rpp: L-arabinose transport via proton symport (periplasm) | L-Arabinose [periplasm] + H+ [periplasm] ⇌ L-Arabinose [cytosol] + H+ [cytosol] | several | - | - | -
ARBt3ipp: L-arabinose transport via proton antiport (periplasm) | L-Arabinose [cytosol] + H+ [periplasm] → H+ [cytosol] + L-Arabinose [periplasm] | several | - | WP_015760446.1 or WP_015761074.1 | -
ASO4rt2rpp: Arsenate reversible transport via symport (periplasm) | H+ [periplasm] + Arsenate [periplasm] ⇌ Arsenate [cytosol] + H+ [cytosol] | several | - | LUA64_RS12520 [WP_015761374_1] | -
ASO4t4pp: Arsenate transporter via sodium antiport (periplasm) | Arsenate [cytosol] + Sodium [periplasm] → Sodium [cytosol] + Arsenate [periplasm] | several | - | - | -
CYSabc2pp: L-cysteine export via ABC system (cytoplasm to periplasm) | ATP [cytosol] + L-Cysteine [cytosol] + H2O [cytosol] → ADP [cytosol] + H+ [cytosol] + Phosphate [cytosol] + L-Cysteine [periplasm] | several | 3.6.3.21 | WP_009304416.1 and WP_015760556.1 | -
CYSabcpp: L-cysteine uptake via ABC system (periplasm) | ATP [cytosol] + H2O [cytosol] + L-Cysteine [periplasm] → ADP [cytosol] + L-Cysteine [cytosol] + H+ [cytosol] + Phosphate [cytosol] | several | 3.6.3.21 | LUA64_RS11280 [WP_009306505_1] and LUA64_RS11285 [WP_009306506_1] and WP_015759893.1 | -
CYStpp: L-cysteine export via facilitated transport | L-Cysteine [cytosol] → L-Cysteine [periplasm] | several | - | LUA64_RS07255 [WP_009306958_1] or LUA64_RS14405 [WP_009608508_1] | -
DARBt2rpp: D-arabinose transport via proton symport (periplasm) | H+ [periplasm] + D Arabinose [periplasm] → H+ [cytosol] + D Arabinose [cytosol] | several | - | - | -
DARBt3ipp: D-arabinose transport via proton antiport (periplasm) | H+ [periplasm] + D Arabinose [cytosol] → H+ [cytosol] + D Arabinose [periplasm] | several | - | WP_015760446.1 or WP_015761074.1 | -
FORt2pp: Formate transport via proton symport (uptake only, periplasm) | Formate [periplasm] + H+ [periplasm] → Formate [cytosol] + H+ [cytosol] | several | - | WP_009307104.1 | -
FORtppi: Formate transport via diffusion (cytoplasm to periplasm) | Formate [cytosol] → Formate [periplasm] | several | - | WP_009307104.1 | -
GTHRDabc2pp: Glutathione export via ABC system (cytoplasm to periplasm) | ATP [cytosol] + Reduced glutathione [cytosol] + H2O [cytosol] → ADP [cytosol] + H+ [cytosol] + Phosphate [cytosol] + Reduced glutathione [periplasm] | several | - | WP_009304416.1 and WP_015760556.1 | -
GTHRDabcpp: Reduced glutathione via ABC system (periplasm) | ATP [cytosol] + H2O [cytosol] + Reduced glutathione [periplasm] → ADP [cytosol] + Reduced glutathione [cytosol] + H+ [cytosol] + Phosphate [cytosol] | several | - | (WP_009304658.1 and LUA64_RS10410 [WP_009306325_1] and WP_009607829.1 and LUA64_RS01100 [WP_009607953_1]) or (WP_009304658.1 and WP_009607771.1 and WP_009607829.1 and LUA64_RS01100 [WP_009607953_1]) | -
MELIBt2pp: Melibiose transport in via symport (periplasm) | H+ [periplasm] + Melibiose [periplasm] → H+ [cytosol] + Melibiose [cytosol] | several | - | - | -
MELIBt3ipp: Melibiose transport in via antiport (periplasm) | Melibiose [cytosol] + H+ [periplasm] → H+ [cytosol] + Melibiose [periplasm] | several | - | WP_015760446.1 or WP_015761074.1 | -
THRt2pp: L-threonine efflux transport via proton antiport (periplasm) | L-Threonine [cytosol] + H+ [periplasm] → H+ [cytosol] + L-Threonine [periplasm] | several | - | LUA64_RS11485 [WP_015761197_1] | -
THRt4pp: L-threonine  via sodium symport (periplasm) | Sodium [periplasm] + L-Threonine [periplasm] → Sodium [cytosol] + L-Threonine [cytosol] | several | - | sstT [WP_009304208_1] | -